# Arginine biosynthesis - Janthinobacterium sp. B9-8
KEGG pathway jab00220
Organism: Janthinobacterium sp. B9-8 (Prokaryotes > Bacteria > Betaproteobacteria > Janthinobacterium)
Genes are placed on KEGG's reference pathway by orthology. The organism may not use every step.
Class: Metabolism > Amino acid metabolism

[Arginine biosynthesis, ornithine => arginine (module M00844, complete in this genome)]
1) Carbamoyl phosphate + L-Ornithine => L-Citrulline. Carbamoyl phosphate + L-Ornithine <=> Orthophosphate + L-Citrulline (R01398, EC 2.1.3.3). Catalysed by ornithine carbamoyltransferase: VN23_19080, VN23_09715.
2) L-Citrulline + L-Aspartate => N-(L-Arginino)succinate. ATP + L-Citrulline + L-Aspartate <=> AMP + Diphosphate + N-(L-Arginino)succinate (R01954, EC 6.3.4.5). Catalysed by argininosuccinate synthase: VN23_09725.
3) N-(L-Arginino)succinate => L-Arginine + Fumarate. N-(L-Arginino)succinate <=> Fumarate + L-Arginine (R01086, EC 4.3.2.1). Catalysed by argininosuccinate lyase: VN23_17510.

[Ornithine-ammonia cycle (module M00978, partly present)]
1) Ammonia => L-Glutamine. ATP + L-Glutamate + Ammonia <=> ADP + Orthophosphate + L-Glutamine (R00253, EC 6.3.1.2). Catalysed by glutamine synthetase: VN23_00225, VN23_19035, glnA (VN23_21155).
2) L-Glutamine => Carbamoyl phosphate. 2 ATP + L-Glutamine + HCO3- + H2O <=> 2 ADP + Orthophosphate + L-Glutamate + Carbamoyl phosphate (R00575, EC 6.3.5.5). Catalysed by carbamoyl-phosphate synthase large subunit: carB (VN23_13150); carbamoyl-phosphate synthase small subunit: VN23_13155.
3) Carbamoyl phosphate => L-Citrulline. Reaction R01398 (VN23_19080, VN23_09715), as in step 1 of module M00844.
4) L-Citrulline => N-(L-Arginino)succinate. Reaction R01954 (VN23_09725), as in step 2 of module M00844.
5) N-(L-Arginino)succinate => L-Arginine. Reaction R01086 (VN23_17510), as in step 3 of module M00844.
6) L-Arginine => CO2 + Ammonia. Reaction R13308. No gene is listed for this step.

[Ornithine biosynthesis, glutamate => ornithine (module M00028, partly present)]
1) L-Glutamate => N-Acetyl-L-glutamate. Acetyl-CoA + L-Glutamate <=> CoA + N-Acetyl-L-glutamate (R00259, EC 2.3.1.1). Catalysed by glutamate N-acetyltransferase / amino-acid N-acetyltransferase: argJ (VN23_01995); amino-acid N-acetyltransferase: VN23_14180.
2) N-Acetyl-L-glutamate => N-Acetyl-L-glutamate 5-phosphate. ATP + N-Acetyl-L-glutamate <=> ADP + N-Acetyl-L-glutamate 5-phosphate (R02649, EC 2.7.2.8). Catalysed by acetylglutamate kinase: VN23_14210.
3) N-Acetyl-L-glutamate 5-phosphate => N-Acetyl-L-glutamate 5-semialdehyde. N-Acetyl-L-glutamate 5-semialdehyde + Orthophosphate + NADP+ <=> N-Acetyl-L-glutamate 5-phosphate + NADPH + H+ (R03443, EC 1.2.1.38). Catalysed by N-acetyl-gamma-glutamyl-phosphate reductase: VN23_14410.
4) N-Acetyl-L-glutamate 5-semialdehyde => N-Acetylornithine. Reaction R02283. No gene is listed for this step.
5) N-Acetylornithine <=> L-Ornithine. N-Acetylornithine + L-Glutamate <=> L-Ornithine + N-Acetyl-L-glutamate (R02282, EC 2.3.1.35). Catalysed by glutamate N-acetyltransferase / amino-acid N-acetyltransferase: argJ.

[Further reactions]
- L-Glutamate <=> Ammonia. L-Glutamate + NAD+ + H2O <=> 2-Oxoglutarate + Ammonia + NADH + H+ (R00243, EC 1.4.1.2). Catalysed by glutamate dehydrogenase: VN23_06455.
- Ammonia <=> Carbamoyl phosphate. ATP + Ammonia + HCO3- <=> ADP + Carbamoyl phosphate + H2O (R00150, EC 2.7.2.2). Catalysed by carbamate kinase: VN23_19075.
- L-Arginine <=> L-Citrulline. L-Arginine + H2O <=> L-Citrulline + Ammonia (R00552, EC 3.5.3.6). Catalysed by arginine deiminase: VN23_19085.
- L-Glutamine => Ammonia. L-Glutamine + H2O <=> L-Glutamate + Ammonia (R00256, EC 3.5.1.2, 6.3.5.5). Catalysed by glutaminase: VN23_05250; carbamoyl-phosphate synthase large subunit: carB; carbamoyl-phosphate synthase small subunit: VN23_13155.
- 2-Oxoglutarate => L-Glutamate. L-Alanine + 2-Oxoglutarate <=> Pyruvate + L-Glutamate (R00258, EC 2.6.1.2). Catalysed by alanine-synthesizing transaminase: VN23_11440.

[Modules complete in this genome]
- Arginine biosynthesis, ornithine => arginine (M00844)
